Reactions with no subsystem in Escherichia coli KTE236
Subsystem of AGORA2 Escherichia coli KTE236, a genome-scale metabolic model of Escherichia coli KTE236, version 2.01. It holds 39 reactions and 18 genes.

- ADP [cytosol] + 4 proton [periplasm] + hydrogenphosphate [cytosol] => ATP [cytosol] + Water [cytosol] + 3 proton [cytosol]. ATP synthase (four protons for one ATP), periplasmatic, no gene assigned.
- 2 proton [cytosol] + 0.5 O2 [cytosol] + Ubiquinol-8 [cytosol] => Water [cytosol] + 2 proton [periplasm] + Ubiquinone-8 [cytosol]. cytochrome oxidase bd (ubiquinol-8: 2 protons), periplasmatic, no gene assigned.
- Formate [cytosol] + 3 proton [cytosol] + Ubiquinone-8 [cytosol] => Carbon dioxide [cytosol] + 2 proton [periplasm] + Ubiquinol-8 [cytosol]. formate dehydrogenase (quinone-8: 2 protons), periplasmatic, no gene assigned.
- Reduced FMN + Isethionic acid + O2 => FMN + glycolaldehyde + Water + proton + Sulfite in the cytosol. FMNH2-dependent monooxygenase (EC 1.14.14.5), encoded by WP_000055996.1 or A197_RS16360.
- Reduced FMN + methanesulfonate + O2 => formaldehyde + FMN + Water + proton + Sulfite in the cytosol. FMNH2-dependent monooxygenase (methanesulfonate) (EC 1.14.14.34, 1.14.14.5, 1.14.14.), encoded by A197_RS16360 or WP_000055996.1.
- ethanesulfonate + Reduced FMN + O2 => Acetaldehyde + FMN + Water + proton + Sulfite in the cytosol. FMNH2-dependent monooxygenase (ethanesulfonate), encoded by WP_000055996.1 or A197_RS16360.
- butanesulfonate + Reduced FMN + O2 => Butanal + FMN + Water + proton + Sulfite in the cytosol. FMNH2-dependent monooxygenase (butanesulfonate) (EC 1.14.14.5), encoded by WP_000055996.1 or A197_RS16360.
- Reduced FMN + hexanesulfonate + O2 => FMN + Water + proton + hexanal + Sulfite in the cytosol. FMN-dependent monooxygenase (hexanesulfonate), encoded by A197_RS16360 or WP_000055996.1.
- Reduced FMN + O2 + sulfoacetate => FMN + glyoxylate + Water + proton + Sulfite in the cytosol. FMNH2-dependent monooxygenase (sulfoacetate), encoded by A197_RS16360 or WP_000055996.1.
- 2 Fe2+ + proton + Nicotinamide adenine dinucleotide <=> 2 Fe3+ + Nicotinamide adenine dinucleotide - reduced in the cytosol. Fe2 NAD oxidoreductase, encoded by A197_RS16990.
- 0.0030965 10-Formyltetrahydrofolate + 0.0030965 2-Demethylmenaquinone 8 + 0.0030965 5-Methyltetrahydrofolate + 0.0030965 acyl carrier protein + 0.025011 Peptidoglycan polymer (n subunits) + 0.0030965 Adenosylcobalamin + 0.42793 L-alanine + 0.0030965 S-Adenosyl-L-methionine + 0.2467 L-arginine + 0.20083 L-asparagine + 0.20083 L-aspartate + 40.1102 ATP + 0.0030965 calcium(2+) + 0.0030965 Chloride + 0.010648 cardiolipin (tetraoctadecanoyl, n-C18:0) + 0.010648 cardiolipin (14-methyl-hexadecanoyl, anteiso-C17) + 0.010648 cardiolipin (15-methyl-hexadecanoyl, iso-C17) + 0.0030965 Coenzyme A + 0.0030965 Co2+ + 0.025011 core oligosaccharide lipid A + 0.084104 CTP + 0.0030965 Cu2+ + 0.076147 L-cysteine + 0.0157 dATP + 0.016341 dCTP + 0.016341 dGTP + DNA replication + 0.02504 dTDP-L-rhamnose + 0.0157 dTTP + 0.0030965 Flavin adenine dinucleotide oxidized + 0.0030965 Fe2+ + 0.0030965 Fe3+ + 0.21909 L-glutamine + 0.21909 L-glutamate + 0.50987 Glycine + 0.0030965 Reduced glutathione + 0.13541 GTP + 35.5403 Water + 0.079264 L-histidine + 0.2418 L-isoleucine + 0.0030965 potassium + 0.02504 KDO(2)-lipid IV(A) with laurate + 0.37539 L-leucine + 0.28544 L-lysine + 0.1278 L-methionine + 0.0030965 magnesium + 0.0030965 Mn2+ + 0.0030965 Menaquinone 8 + 0.0030965 Nicotinamide adenine dinucleotide + 0.0030965 Nicotinamide adenine dinucleotide phosphate + 0.010648 phosphatidylethanolamine (dioctadecanoyl, n-C18:0) + 0.010648 Phosphatidylethanolamine (14-methyl-hexadecanoyl, anteiso-C17) + 0.010648 Phosphatidylethanolamine (15-methyl-hexadecanoyl, iso-C17) + 0.010648 Phosphatidylglycerol (dioctadecanoyl, n-C18:0) + 0.010648 Phosphatidylglycerol (14-methyl-hexadecanoyl, anteiso-C17) + 0.010648 Phosphatidylglycerol (15-methyl-hexadecanoyl, iso-C17) + 0.15452 L-phenylalanine + 0.0030965 Protoheme + 0.18435 L-proline + Protein biosynthesis + 0.0030965 Putrescine + 0.0030965 Pyridoxal 5-phosphate + 0.0030965 Ubiquinone-8 + 0.0030965 Riboflavin + RNA transcription + 0.17946 L-serine + 0.0030965 Siroheme + 0.0030965 sulfate + 0.0030965 Spermidine + 0.0030965 5,6,7,8-Tetrahydrofolate + 0.0030965 Thiamine diphosphate + 0.21107 L-threonine + 0.047202 L-tryptophan + 0.12068 L-tyrosine + 0.025011 Undecaprenyl diphosphate + 0.090832 UTP + 0.35223 L-valine + 0.0030965 Zinc => 0.025011 Peptidoglycan polymer (n-1 subunits) + 40 ADP + 0.0030965 apoprotein + Produced biomass + 0.0030965 Cobinamide + 0.0030965 5,6-Dimethylbenzimidazole + 40 proton + 39.9969 hydrogenphosphate + 0.4846 Diphosphate in the cytosol. bio1, no gene assigned.
- proton + Nicotinamide adenine dinucleotide - reduced + Riboflavin => Nicotinamide adenine dinucleotide + Reduced riboflavin in the cytosol. flavin reductase (NAD) (EC 1.5.1.36, 1.5.1.41), encoded by A197_RS18385.
- Reduced ferredoxin + Nicotinamide adenine dinucleotide phosphate => Oxidized ferredoxin + proton + Nicotinamide adenine dinucleotide phosphate - reduced in the cytosol. frdo (EC 1.18.1.2), encoded by WP_001286993.1 or WP_000796322.1 or A197_RS23695.
- Reduced ferredoxin => Oxidized ferredoxin + Hydrogen in the cytosol. hydrogen:ferredoxin oxidoreductase (EC 1.12.7.2), no gene assigned.
- Hydrogen [cytosol] + 2 proton [cytosol] + Ubiquinone-8 [cytosol] => 2 proton [periplasm] + Ubiquinol-8 [cytosol]. hydrogenase (ubiquinone-8: 2 protons), periplasmatic, no gene assigned.
- Hydrogen [cytosol] + 2 proton [cytosol] + Menaquinone 8 [cytosol] => 2 proton [periplasm] + Menaquinol 8 [cytosol]. Hydrogenase (menaquinone8: 2 protons), periplasmatic, no gene assigned.
- 4 proton [cytosol] + Menaquinol 8 [cytosol] + 0.5 O2 [cytosol] => Water [cytosol] + 4 proton [periplasm] + Menaquinone 8 [cytosol]. Cytochrome oxidase, proton pump (Menaquinol), periplasmatic, no gene assigned.
- proton + Menaquinone 8 + Nicotinamide adenine dinucleotide - reduced => Menaquinol 8 + Nicotinamide adenine dinucleotide in the cytosol. NADH dehydrogenase (menaquinone-8 & 0 protons) (EC 1.6.5.3), encoded by A197_RS15555 or WP_000211045.1.
- 2 proton [cytosol] + Menaquinol 8 [cytosol] + 0.5 O2 [cytosol] => Water [cytosol] + 2 proton [periplasm] + Menaquinone 8 [cytosol]. cytochrome oxidase bd (menaquinol-8: 2 protons), periplasmatic, no gene assigned.
- Dimethyl sulfoxide + Menaquinol 8 => Dimethyl sulfide + Water + Menaquinone 8 in the cytosol. Dimethyl sulfoxide reductase (Menaquinol 8) (EC 1.8.5.3), encoded by A197_RS16540 and A197_RS16545 and A197_RS16550.
- Dimethyl sulfoxide [periplasm] + Menaquinol 8 [cytosol] => Dimethyl sulfide [periplasm] + Water [periplasm] + Menaquinone 8 [cytosol]. Dimethyl sulfoxide reductase (Menaquinol), periplasmatic, no gene assigned.
- 2 proton [periplasm] + 3 Menaquinol 8 [cytosol] + Nitrite [periplasm] => 2 Water [periplasm] + 3 Menaquinone 8 [cytosol] + Ammonium [periplasm]. Ammonia-forming cytochrome c nitrite reductase, periplasmic (Menaquinol), periplasmatic, no gene assigned.
- 2 proton [cytosol] + Menaquinol 8 [cytosol] + Nitrate [cytosol] => Water [cytosol] + 2 proton [periplasm] + Menaquinone 8 [cytosol] + Nitrite [cytosol]. Nitrate reductase (Menaquinol-8), periplasmatic, no gene assigned.
- 6 Ferricytochrome c + 2 Water + Ammonium <=> 6 Ferrocytochrome C + 8 proton + Nitrite in the cytosol. Cytochrome c nitrite reductase (EC 1.7.2.2), encoded by A197_RS22855.
- Menaquinol 8 [cytosol] + Nitrate [periplasm] => Water [periplasm] + Menaquinone 8 [cytosol] + Nitrite [periplasm]. Respiratory nitrate reductase, periplasmic (Menaquinol), periplasmatic, no gene assigned.
- 2 proton [periplasm] + Nitrite [periplasm] + 3 Ubiquinol-8 [cytosol] => 2 Water [periplasm] + Ammonium [periplasm] + 3 Ubiquinone-8 [cytosol]. Ammonia-forming cytochrome c nitrite reductase, periplasmic (Ubiquinol), periplasmatic, no gene assigned.
- proton + Menaquinol 8 + Trimethylamine N-oxide => Water + Menaquinone 8 + trimethylamine in the cytosol. Trimethylamine N-oxide reductase (menaquinol 8) (EC 1.6.6.9), encoded by A197_RS16545 and A197_RS16540 and A197_RS16550.
- proton [periplasm] + Menaquinol 8 [cytosol] + Trimethylamine N-oxide [periplasm] => Water [periplasm] + Menaquinone 8 [cytosol] + trimethylamine [periplasm]. Trimethylamine N-oxide reductase menaquinol 8 (extracellular) irreversible, periplasmatic, no gene assigned.
- 2-Demethylmenaquinol 8 [cytosol] + proton [periplasm] + Trimethylamine N-oxide [periplasm] <=> 2-Demethylmenaquinone 8 [cytosol] + Water [periplasm] + trimethylamine [periplasm]. Trimethylamine N-oxide reductase demethylmenaquinol 8 (extracellular), periplasmatic, no gene assigned.
- 2-Demethylmenaquinone 8 + Hydrogen => 2-Demethylmenaquinol 8 in the cytosol. Hydrogenase (Demethylmenaquinone-8: 2 protons) (EC 1.12.99.6), encoded by (A197_RS04555 or A197_RS16175) and (A197_RS04570 or A197_RS16170).
- 2-Demethylmenaquinol 8 + Dimethyl sulfoxide => 2-Demethylmenaquinone 8 + Dimethyl sulfide + Water in the cytosol. Dimethyl sulfoxide reductase (Demethylmenaquinol 8) (EC 1.8.5.3), encoded by A197_RS16550 and A197_RS16545 and A197_RS16540.
- 2-Demethylmenaquinone 8 + proton + Nicotinamide adenine dinucleotide - reduced => 2-Demethylmenaquinol 8 + Nicotinamide adenine dinucleotide in the cytosol. NADH dehydrogenase (demethylmenaquinone-8 & 0 protons) (EC 1.6.5.3), encoded by A197_RS15555 or WP_000211045.1.
- 2-Demethylmenaquinol 8 [cytosol] + Dimethyl sulfoxide [periplasm] => 2-Demethylmenaquinone 8 [cytosol] + Dimethyl sulfide [periplasm] + Water [periplasm]. Dimethyl sulfoxide reductase (2-demethylmenaquinone), periplasmatic, no gene assigned.
- 2-Demethylmenaquinol 8 + proton + Trimethylamine N-oxide => 2-Demethylmenaquinone 8 + Water + trimethylamine in the cytosol. Trimethylamine N-oxide reductase (demethylmenaquinol 8) (EC 1.6.6.9), encoded by A197_RS16545 and A197_RS16540 and A197_RS16550.
- proton + Nicotinamide adenine dinucleotide - reduced + Ubiquinone-8 => Nicotinamide adenine dinucleotide + Ubiquinol-8 in the cytosol. NADH dehydrogenase (ubiquinone-8 ) (EC 1.6.5.3), encoded by A197_RS15555 or WP_000211045.1.
- 4.5 proton [cytosol] + Nicotinamide adenine dinucleotide - reduced [cytosol] + Ubiquinone-8 [cytosol] => 3.5 proton [periplasm] + Nicotinamide adenine dinucleotide [cytosol] + Ubiquinol-8 [cytosol]. NADH dehydrogenase (ubiquinone-8 & 3.5 protons), periplasmatic, no gene assigned.
- 2 proton [cytosol] + Nitrate [cytosol] + Ubiquinol-8 [cytosol] => Water [cytosol] + 2 proton [periplasm] + Nitrite [cytosol] + Ubiquinone-8 [cytosol]. Nitrate reductase (Ubiquinol-8), periplasmatic, no gene assigned.
- Nitrate [periplasm] + Ubiquinol-8 [cytosol] => Water [periplasm] + Nitrite [periplasm] + Ubiquinone-8 [cytosol]. Respiratory nitrate reductase, periplasmic (Ubiquinol), periplasmatic, no gene assigned.
- Glycerol 3-phosphate + Chinone <=> Dihydroxyacetone phosphate + Hydroquinone in the cytosol. sn-glycerol 3-phosphate:quinone oxidoreductase, encoded by WP_001551774.1.